flh2_transposed_filled_constrained (YahyaFarooqi/AntiGEM): Fatty acid synthesis
Organism: Bacillus subtilis subsp. subtilis str. 168
7 reactions and 9 genes.
The model file names no subsystems; reactions are grouped by the subsystem or pathway that their identifiers have in BiGG, VMH, KEGG or MetaCyc, so a group may be only a fragment of its pathway.

1. B-ketoacyl synthetase (Iso-C14:0), EC 2.3.1.41
   14 H+ + Isobutyryl-CoA + 5 Malonyl CoA + 10 NADPH → 5 CO2 + 6 CoA + Fatty acid (Iso-C14:0) + 4 H2O + 10 NADP+  (cytosol)
   Genes: (fabD [BSU15900] and fabF [BSU11340] and fabG [BSU15910] and fabHA [BSU11330] and fabI [BSU11720] and ycsD [BSU04030]) or (fabD [BSU15900] and fabF [BSU11340] and fabG [BSU15910] and fabHB [BSU10170] and fabL [BSU08650] and fabZ [BSU36370])

2. B-ketoacyl synthetase (octadecanoate), EC 2.3.1.41
   Acetyl-CoA + 23 H+ + 8 Malonyl CoA + 16 NADPH → 8 CO2 + 9 CoA + 7 H2O + 16 NADP+ + Octadecanoate (n-C18:0)  (cytosol)
   Genes: (fabD [BSU15900] and fabF [BSU11340] and fabG [BSU15910] and fabHA [BSU11330] and fabI [BSU11720] and ycsD [BSU04030]) or (fabD [BSU15900] and fabF [BSU11340] and fabG [BSU15910] and fabHB [BSU10170] and fabL [BSU08650] and fabZ [BSU36370])

3. B-ketoacyl synthetase (Iso-C15:0), EC 2.3.1.41
   14 H+ + Isovaleryl-CoA + 5 Malonyl CoA + 10 NADPH → 5 CO2 + 6 CoA + Fatty acid (Iso-C15:0) + 4 H2O + 10 NADP+  (cytosol)
   Genes: (fabD [BSU15900] and fabF [BSU11340] and fabG [BSU15910] and fabHB [BSU10170] and fabL [BSU08650] and fabZ [BSU36370]) or (fabD [BSU15900] and fabF [BSU11340] and fabG [BSU15910] and fabHA [BSU11330] and fabI [BSU11720] and ycsD [BSU04030])

4. B-ketoacyl synthetase (Anteiso-C15:0), EC 2.3.1.41
   2-Methylbutanoyl-CoA + 14 H+ + 5 Malonyl CoA + 10 NADPH → 5 CO2 + 6 CoA + Fatty acid (Anteiso-C15:0) + 4 H2O + 10 NADP+  (cytosol)
   Genes: (fabD [BSU15900] and fabF [BSU11340] and fabG [BSU15910] and fabHA [BSU11330] and fabI [BSU11720] and ycsD [BSU04030]) or (fabD [BSU15900] and fabF [BSU11340] and fabG [BSU15910] and fabHB [BSU10170] and fabL [BSU08650] and fabZ [BSU36370])

5. B-ketoacyl synthetase (Iso-C16:0), EC 2.3.1.41
   17 H+ + Isobutyryl-CoA + 6 Malonyl CoA + 12 NADPH → 6 CO2 + 7 CoA + Fatty acid (iso-C16:0) + 5 H2O + 12 NADP+  (cytosol)
   Genes: (fabD [BSU15900] and fabF [BSU11340] and fabG [BSU15910] and fabHA [BSU11330] and fabI [BSU11720] and ycsD [BSU04030]) or (fabD [BSU15900] and fabF [BSU11340] and fabG [BSU15910] and fabHB [BSU10170] and fabL [BSU08650] and fabZ [BSU36370])

6. B-ketoacyl synthetase (Iso-C17:0), EC 2.3.1.41
   17 H+ + Isovaleryl-CoA + 6 Malonyl CoA + 12 NADPH → 6 CO2 + 7 CoA + Fatty acid (Iso-C17:0) + 5 H2O + 12 NADP+  (cytosol)
   Genes: (fabD [BSU15900] and fabF [BSU11340] and fabG [BSU15910] and fabHA [BSU11330] and fabI [BSU11720] and ycsD [BSU04030]) or (fabD [BSU15900] and fabF [BSU11340] and fabG [BSU15910] and fabHB [BSU10170] and fabL [BSU08650] and fabZ [BSU36370])

7. B-ketoacyl synthetase (Anteiso-C17:0), EC 2.3.1.41
   2-Methylbutanoyl-CoA + 17 H+ + 6 Malonyl CoA + 12 NADPH → 6 CO2 + 7 CoA + Fatty acid (Anteiso-C17:0) + 5 H2O + 12 NADP+  (cytosol)
   Genes: (fabD [BSU15900] and fabF [BSU11340] and fabG [BSU15910] and fabI [BSU11720] and ycsD [BSU04030]) or (fabD [BSU15900] and fabF [BSU11340] and fabG [BSU15910] and fabHB [BSU10170] and fabL [BSU08650] and fabZ [BSU36370])

Genes: fabD, fabF, fabG, fabHA, fabI, ycsD, fabHB, fabL, fabZ